Pathway: Metabolic pathways - Arvicola amphibius (Eurasian water vole) (part 1 of 15)
KEGG pathway aamp01100
Organism: Arvicola amphibius (Eurasian water vole) (Eukaryotes > Animals > Mammals > Rodents)
Derived from the reference map by orthology, which does not show that the pathway is active here.
Class: Pathway map

Fatty acid biosynthesis, elongation (module M00083, complete in this genome):
1) Acetyl-[acyl-carrier protein] + Malonyl-[acyl-carrier protein] <=> Acetoacetyl-[acp]. Acetyl-[acyl-carrier protein] + Malonyl-[acyl-carrier protein] <=> Acetoacetyl-[acp] + CO2 + Acyl-carrier protein (R04355, EC 2.3.1.179, 2.3.1.85). Catalysed by fatty acid synthase, animal type: Fasn (119811347); 3-oxoacyl-[acyl-carrier-protein] synthase II: Oxsm (119799566).
2) Acetoacetyl-[acp] <=> (3R)-3-Hydroxybutanoyl-[acyl-carrier protein]. (3R)-3-Hydroxybutanoyl-[acyl-carrier protein] + NADP+ <=> Acetoacetyl-[acp] + NADPH + H+ (R04533, EC 2.3.1.85, 1.1.1.-). Catalysed by fatty acid synthase, animal type: Fasn; carbonyl reductase 4 / 3-oxoacyl-[acyl-carrier protein] reductase beta subunit: Cbr4 (119812401).
3) (3R)-3-Hydroxybutanoyl-[acyl-carrier protein] <=> But-2-enoyl-[acyl-carrier protein]. (3R)-3-Hydroxybutanoyl-[acyl-carrier protein] <=> But-2-enoyl-[acyl-carrier protein] + H2O (R04428, EC 2.3.1.85, 4.2.1.-). Catalysed by fatty acid synthase, animal type: Fasn; 3-hydroxyacyl-thioester dehydratase, animal type: Htd2 (119828037).
4) But-2-enoyl-[acyl-carrier protein] <=> Butyryl-[acp]. Butyryl-[acp] + NADP+ <=> But-2-enoyl-[acyl-carrier protein] + NADPH + H+ (R04430, EC 2.3.1.85, 1.3.1.-). Catalysed by fatty acid synthase, animal type: Fasn; mitochondrial enoyl-[acyl-carrier protein] reductase / trans-2-enoyl-CoA reductase: Mecr (119817839).
5) Butyryl-[acp] + Malonyl-[acyl-carrier protein] <=> 3-Oxohexanoyl-[acp]. Butyryl-[acp] + Malonyl-[acyl-carrier protein] <=> 3-Oxohexanoyl-[acp] + CO2 + Acyl-carrier protein (R04952, EC 2.3.1.179, 2.3.1.85). Catalysed by fatty acid synthase, animal type: Fasn; 3-oxoacyl-[acyl-carrier-protein] synthase II: Oxsm.
6) 3-Oxohexanoyl-[acp] <=> (3R)-3-Hydroxyhexanoyl-[acyl-carrier protein]. (3R)-3-Hydroxyhexanoyl-[acyl-carrier protein] + NADP+ <=> 3-Oxohexanoyl-[acp] + NADPH + H+ (R04953, EC 2.3.1.85, 1.1.1.-). Catalysed by fatty acid synthase, animal type: Fasn; carbonyl reductase 4 / 3-oxoacyl-[acyl-carrier protein] reductase beta subunit: Cbr4.
7) (3R)-3-Hydroxyhexanoyl-[acyl-carrier protein] <=> trans-Hex-2-enoyl-[acp]. (3R)-3-Hydroxyhexanoyl-[acyl-carrier protein] <=> trans-Hex-2-enoyl-[acp] + H2O (R04954, EC 2.3.1.85, 4.2.1.-). Catalysed by fatty acid synthase, animal type: Fasn; 3-hydroxyacyl-thioester dehydratase, animal type: Htd2.
8) trans-Hex-2-enoyl-[acp] <=> Hexanoyl-[acp]. Hexanoyl-[acp] + NADP+ <=> trans-Hex-2-enoyl-[acp] + NADPH + H+ (R04956, EC 2.3.1.85, 1.3.1.-). Catalysed by fatty acid synthase, animal type: Fasn; mitochondrial enoyl-[acyl-carrier protein] reductase / trans-2-enoyl-CoA reductase: Mecr.
9) Hexanoyl-[acp] + Malonyl-[acyl-carrier protein] <=> 3-Oxooctanoyl-[acp]. Hexanoyl-[acp] + Malonyl-[acyl-carrier protein] <=> 3-Oxooctanoyl-[acp] + CO2 + Acyl-carrier protein (R04957, EC 2.3.1.179, 2.3.1.85). Catalysed by fatty acid synthase, animal type: Fasn; 3-oxoacyl-[acyl-carrier-protein] synthase II: Oxsm.
10) 3-Oxooctanoyl-[acp] <=> (3R)-3-Hydroxyoctanoyl-[acyl-carrier protein]. (3R)-3-Hydroxyoctanoyl-[acyl-carrier protein] + NADP+ <=> 3-Oxooctanoyl-[acp] + NADPH + H+ (R04536, EC 2.3.1.85, 1.1.1.-). Catalysed by fatty acid synthase, animal type: Fasn; carbonyl reductase 4 / 3-oxoacyl-[acyl-carrier protein] reductase beta subunit: Cbr4.
11) (3R)-3-Hydroxyoctanoyl-[acyl-carrier protein] <=> trans-Oct-2-enoyl-[acp]. (3R)-3-Hydroxyoctanoyl-[acyl-carrier protein] <=> trans-Oct-2-enoyl-[acp] + H2O (R04537, EC 2.3.1.85, 4.2.1.-). Catalysed by fatty acid synthase, animal type: Fasn; 3-hydroxyacyl-thioester dehydratase, animal type: Htd2.
12) trans-Oct-2-enoyl-[acp] <=> Octanoyl-[acp]. Octanoyl-[acp] + NADP+ <=> trans-Oct-2-enoyl-[acp] + NADPH + H+ (R04959, EC 2.3.1.85, 1.3.1.-). Catalysed by fatty acid synthase, animal type: Fasn; mitochondrial enoyl-[acyl-carrier protein] reductase / trans-2-enoyl-CoA reductase: Mecr.
13) Octanoyl-[acp] + Malonyl-[acyl-carrier protein] <=> 3-Oxodecanoyl-[acp]. Octanoyl-[acp] + Malonyl-[acyl-carrier protein] <=> 3-Oxodecanoyl-[acp] + CO2 + Acyl-carrier protein (R04960, EC 2.3.1.179, 2.3.1.85). Catalysed by fatty acid synthase, animal type: Fasn; 3-oxoacyl-[acyl-carrier-protein] synthase II: Oxsm.
14) 3-Oxodecanoyl-[acp] <=> (3R)-3-Hydroxydecanoyl-[acyl-carrier protein]. (3R)-3-Hydroxydecanoyl-[acyl-carrier protein] + NADP+ <=> 3-Oxodecanoyl-[acp] + NADPH (R04534, EC 2.3.1.85, 1.1.1.-). Catalysed by fatty acid synthase, animal type: Fasn; carbonyl reductase 4 / 3-oxoacyl-[acyl-carrier protein] reductase beta subunit: Cbr4.
15) (3R)-3-Hydroxydecanoyl-[acyl-carrier protein] <=> trans-Dec-2-enoyl-[acp]. (3R)-3-Hydroxydecanoyl-[acyl-carrier protein] <=> trans-Dec-2-enoyl-[acp] + H2O (R04535, EC 2.3.1.85, 4.2.1.-). Catalysed by fatty acid synthase, animal type: Fasn; 3-hydroxyacyl-thioester dehydratase, animal type: Htd2.
16) trans-Dec-2-enoyl-[acp] <=> Decanoyl-[acp]. Decanoyl-[acp] + NADP+ <=> trans-Dec-2-enoyl-[acp] + NADPH + H+ (R04962, EC 2.3.1.85, 1.3.1.-). Catalysed by fatty acid synthase, animal type: Fasn; mitochondrial enoyl-[acyl-carrier protein] reductase / trans-2-enoyl-CoA reductase: Mecr.
17) Decanoyl-[acp] + Malonyl-[acyl-carrier protein] <=> 3-Oxododecanoyl-[acp]. Decanoyl-[acp] + Malonyl-[acyl-carrier protein] <=> 3-Oxododecanoyl-[acp] + CO2 + Acyl-carrier protein (R04963, EC 2.3.1.179, 2.3.1.85). Catalysed by fatty acid synthase, animal type: Fasn; 3-oxoacyl-[acyl-carrier-protein] synthase II: Oxsm.
18) 3-Oxododecanoyl-[acp] <=> (3R)-3-Hydroxydodecanoyl-[acyl-carrier protein]. (3R)-3-Hydroxydodecanoyl-[acyl-carrier protein] + NADP+ <=> 3-Oxododecanoyl-[acp] + NADPH + H+ (R04964, EC 2.3.1.85, 1.1.1.-). Catalysed by fatty acid synthase, animal type: Fasn; carbonyl reductase 4 / 3-oxoacyl-[acyl-carrier protein] reductase beta subunit: Cbr4.
19) (3R)-3-Hydroxydodecanoyl-[acyl-carrier protein] <=> trans-Dodec-2-enoyl-[acp]. (3R)-3-Hydroxydodecanoyl-[acyl-carrier protein] <=> trans-Dodec-2-enoyl-[acp] + H2O (R04965, EC 2.3.1.85, 4.2.1.-). Catalysed by fatty acid synthase, animal type: Fasn; 3-hydroxyacyl-thioester dehydratase, animal type: Htd2.
20) trans-Dodec-2-enoyl-[acp] <=> Dodecanoyl-[acyl-carrier protein]. Dodecanoyl-[acyl-carrier protein] + NADP+ <=> trans-Dodec-2-enoyl-[acp] + NADPH + H+ (R04725, EC 2.3.1.85, 1.3.1.-). Catalysed by fatty acid synthase, animal type: Fasn; mitochondrial enoyl-[acyl-carrier protein] reductase / trans-2-enoyl-CoA reductase: Mecr.
21) Dodecanoyl-[acyl-carrier protein] + Malonyl-[acyl-carrier protein] <=> 3-Oxotetradecanoyl-[acp]. Dodecanoyl-[acyl-carrier protein] + Malonyl-[acyl-carrier protein] <=> 3-Oxotetradecanoyl-[acp] + CO2 + Acyl-carrier protein (R04726, EC 2.3.1.179, 2.3.1.85). Catalysed by fatty acid synthase, animal type: Fasn; 3-oxoacyl-[acyl-carrier-protein] synthase II: Oxsm.
22) 3-Oxotetradecanoyl-[acp] <=> (3R)-3-Hydroxytetradecanoyl-[acyl-carrier protein]. (3R)-3-Hydroxytetradecanoyl-[acyl-carrier protein] + NADP+ <=> 3-Oxotetradecanoyl-[acp] + NADPH + H+ (R04566, EC 2.3.1.85, 1.1.1.-). Catalysed by fatty acid synthase, animal type: Fasn; carbonyl reductase 4 / 3-oxoacyl-[acyl-carrier protein] reductase beta subunit: Cbr4.
23) (3R)-3-Hydroxytetradecanoyl-[acyl-carrier protein] <=> trans-Tetradec-2-enoyl-[acp]. (3R)-3-Hydroxytetradecanoyl-[acyl-carrier protein] <=> trans-Tetradec-2-enoyl-[acp] + H2O (R04568, EC 2.3.1.85, 4.2.1.-). Catalysed by fatty acid synthase, animal type: Fasn; 3-hydroxyacyl-thioester dehydratase, animal type: Htd2.
24) trans-Tetradec-2-enoyl-[acp] <=> Tetradecanoyl-[acp]. Tetradecanoyl-[acp] + NADP+ <=> trans-Tetradec-2-enoyl-[acp] + NADPH + H+ (R04967, EC 2.3.1.85, 1.3.1.-). Catalysed by fatty acid synthase, animal type: Fasn; mitochondrial enoyl-[acyl-carrier protein] reductase / trans-2-enoyl-CoA reductase: Mecr.
25) Tetradecanoyl-[acp] + Malonyl-[acyl-carrier protein] <=> 3-Oxohexadecanoyl-[acp]. Tetradecanoyl-[acp] + Malonyl-[acyl-carrier protein] <=> 3-Oxohexadecanoyl-[acp] + CO2 + Acyl-carrier protein (R04968, EC 2.3.1.179, 2.3.1.85). Catalysed by fatty acid synthase, animal type: Fasn; 3-oxoacyl-[acyl-carrier-protein] synthase II: Oxsm.
26) 3-Oxohexadecanoyl-[acp] <=> (3R)-3-Hydroxypalmitoyl-[acyl-carrier protein]. (3R)-3-Hydroxypalmitoyl-[acyl-carrier protein] + NADP+ <=> 3-Oxohexadecanoyl-[acp] + NADPH + H+ (R04543, EC 2.3.1.85, 1.1.1.-). Catalysed by fatty acid synthase, animal type: Fasn; carbonyl reductase 4 / 3-oxoacyl-[acyl-carrier protein] reductase beta subunit: Cbr4.
27) (3R)-3-Hydroxypalmitoyl-[acyl-carrier protein] <=> trans-Hexadec-2-enoyl-[acp]. (3R)-3-Hydroxypalmitoyl-[acyl-carrier protein] <=> trans-Hexadec-2-enoyl-[acp] + H2O (R04544, EC 2.3.1.85, 4.2.1.-). Catalysed by fatty acid synthase, animal type: Fasn; 3-hydroxyacyl-thioester dehydratase, animal type: Htd2.
28) trans-Hexadec-2-enoyl-[acp] <=> Hexadecanoyl-[acp]. Hexadecanoyl-[acp] + NADP+ <=> trans-Hexadec-2-enoyl-[acp] + NADPH + H+ (R04970, EC 2.3.1.85, 1.3.1.-). Catalysed by fatty acid synthase, animal type: Fasn; mitochondrial enoyl-[acyl-carrier protein] reductase / trans-2-enoyl-CoA reductase: Mecr.

beta-Oxidation (module M00087, complete in this genome):
1) Palmitoyl-CoA <=> trans-Hexadec-2-enoyl-CoA. Palmitoyl-CoA + FAD <=> trans-Hexadec-2-enoyl-CoA + FADH2 (R01279, EC 1.3.3.6, 1.3.8.7, 1.3.8.8, 1.3.8.9). Catalysed by acyl-CoA oxidase: Acox3 (119811785), Acox1 (119812010); acyl-CoA dehydrogenase: Acadm (119800731); long-chain-acyl-CoA dehydrogenase: Acadl (119820527); very long chain acyl-CoA dehydrogenase: Acadvl (119811176).
2) trans-Hexadec-2-enoyl-CoA <=> (S)-3-Hydroxyhexadecanoyl-CoA. (S)-3-Hydroxyhexadecanoyl-CoA <=> trans-Hexadec-2-enoyl-CoA + H2O (R04738, EC 4.2.1.17). Catalysed by enoyl-CoA hydratase: Echs1 (119814228); enoyl-CoA hydratase / 3-hydroxyacyl-CoA dehydrogenase / 3,2-trans-enoyl-CoA isomerase: Ehhadh (119825175); enoyl-CoA hydratase / long-chain 3-hydroxyacyl-CoA dehydrogenase: Hadha (119806471).
3) (S)-3-Hydroxyhexadecanoyl-CoA <=> 3-Oxopalmitoyl-CoA. (S)-3-Hydroxyhexadecanoyl-CoA + NAD+ <=> 3-Oxopalmitoyl-CoA + NADH + H+ (R04737, EC 1.1.1.211, 1.1.1.35). Catalysed by 3-hydroxyacyl-CoA dehydrogenase: Hadh (119800606); enoyl-CoA hydratase / 3-hydroxyacyl-CoA dehydrogenase / 3,2-trans-enoyl-CoA isomerase: Ehhadh; enoyl-CoA hydratase / long-chain 3-hydroxyacyl-CoA dehydrogenase: Hadha.
4) 3-Oxopalmitoyl-CoA <=> Tetradecanoyl-CoA + Acetyl-CoA. Tetradecanoyl-CoA + Acetyl-CoA <=> CoA + 3-Oxopalmitoyl-CoA (R03991, EC 2.3.1.16). Catalysed by acetyl-CoA acyltransferase 2: Acaa2 (119814212); acetyl-CoA acyltransferase: Hadhb (119806472); acetyl-CoA acyltransferase 1: 119809014, 119809112.
5) Tetradecanoyl-CoA <=> trans-Tetradec-2-enoyl-CoA. Tetradecanoyl-CoA + FAD <=> trans-Tetradec-2-enoyl-CoA + FADH2 (R03990, EC 1.3.3.6, 1.3.8.7, 1.3.8.8, 1.3.8.9). Catalysed by acyl-CoA oxidase: Acox3, Acox1; acyl-CoA dehydrogenase: Acadm; long-chain-acyl-CoA dehydrogenase: Acadl; very long chain acyl-CoA dehydrogenase: Acadvl.
6) trans-Tetradec-2-enoyl-CoA <=> (S)-3-Hydroxytetradecanoyl-CoA. (S)-3-Hydroxytetradecanoyl-CoA <=> trans-Tetradec-2-enoyl-CoA + H2O (R04740, EC 4.2.1.17). Catalysed by enoyl-CoA hydratase: Echs1; enoyl-CoA hydratase / 3-hydroxyacyl-CoA dehydrogenase / 3,2-trans-enoyl-CoA isomerase: Ehhadh; enoyl-CoA hydratase / long-chain 3-hydroxyacyl-CoA dehydrogenase: Hadha.
7) (S)-3-Hydroxytetradecanoyl-CoA <=> 3-Oxotetradecanoyl-CoA. (S)-3-Hydroxytetradecanoyl-CoA + NAD+ <=> 3-Oxotetradecanoyl-CoA + NADH (R04739, EC 1.1.1.211, 1.1.1.35). Catalysed by 3-hydroxyacyl-CoA dehydrogenase: Hadh; enoyl-CoA hydratase / 3-hydroxyacyl-CoA dehydrogenase / 3,2-trans-enoyl-CoA isomerase: Ehhadh; enoyl-CoA hydratase / long-chain 3-hydroxyacyl-CoA dehydrogenase: Hadha.
8) 3-Oxotetradecanoyl-CoA <=> Lauroyl-CoA + Acetyl-CoA. Lauroyl-CoA + Acetyl-CoA <=> CoA + 3-Oxotetradecanoyl-CoA (R03858, EC 2.3.1.16). Catalysed by acetyl-CoA acyltransferase 2: Acaa2; acetyl-CoA acyltransferase: Hadhb; acetyl-CoA acyltransferase 1: 119809014, 119809112.
9) Lauroyl-CoA <=> 2-trans-Dodecenoyl-CoA. Lauroyl-CoA + FAD <=> 2-trans-Dodecenoyl-CoA + FADH2 (R03857, EC 1.3.3.6, 1.3.8.7, 1.3.8.8). Catalysed by acyl-CoA oxidase: Acox3, Acox1; acyl-CoA dehydrogenase: Acadm; long-chain-acyl-CoA dehydrogenase: Acadl.
10) 2-trans-Dodecenoyl-CoA <=> (S)-3-Hydroxydodecanoyl-CoA. (S)-3-Hydroxydodecanoyl-CoA <=> 2-trans-Dodecenoyl-CoA + H2O (R04170, EC 4.2.1.17). Catalysed by enoyl-CoA hydratase: Echs1; enoyl-CoA hydratase / 3-hydroxyacyl-CoA dehydrogenase / 3,2-trans-enoyl-CoA isomerase: Ehhadh; enoyl-CoA hydratase / long-chain 3-hydroxyacyl-CoA dehydrogenase: Hadha.
11) (S)-3-Hydroxydodecanoyl-CoA <=> 3-Oxododecanoyl-CoA. (S)-3-Hydroxydodecanoyl-CoA + NAD+ <=> 3-Oxododecanoyl-CoA + NADH + H+ (R04741, EC 1.1.1.211, 1.1.1.35). Catalysed by 3-hydroxyacyl-CoA dehydrogenase: Hadh; enoyl-CoA hydratase / 3-hydroxyacyl-CoA dehydrogenase / 3,2-trans-enoyl-CoA isomerase: Ehhadh; enoyl-CoA hydratase / long-chain 3-hydroxyacyl-CoA dehydrogenase: Hadha.
12) 3-Oxododecanoyl-CoA <=> Decanoyl-CoA + Acetyl-CoA. Decanoyl-CoA + Acetyl-CoA <=> CoA + 3-Oxododecanoyl-CoA (R04742, EC 2.3.1.16). Catalysed by acetyl-CoA acyltransferase 2: Acaa2; acetyl-CoA acyltransferase: Hadhb; acetyl-CoA acyltransferase 1: 119809014, 119809112.
13) Decanoyl-CoA <=> trans-Dec-2-enoyl-CoA. Decanoyl-CoA + FAD <=> trans-Dec-2-enoyl-CoA + FADH2 (R04754, EC 1.3.3.6, 1.3.8.7, 1.3.8.8). Catalysed by acyl-CoA oxidase: Acox3, Acox1; acyl-CoA dehydrogenase: Acadm; long-chain-acyl-CoA dehydrogenase: Acadl.
14) trans-Dec-2-enoyl-CoA <=> (S)-Hydroxydecanoyl-CoA. (S)-Hydroxydecanoyl-CoA <=> trans-Dec-2-enoyl-CoA + H2O (R04744, EC 4.2.1.17). Catalysed by enoyl-CoA hydratase: Echs1; enoyl-CoA hydratase / 3-hydroxyacyl-CoA dehydrogenase / 3,2-trans-enoyl-CoA isomerase: Ehhadh; enoyl-CoA hydratase / long-chain 3-hydroxyacyl-CoA dehydrogenase: Hadha.
15) (S)-Hydroxydecanoyl-CoA <=> 3-Oxodecanoyl-CoA. (S)-Hydroxydecanoyl-CoA + NAD+ <=> 3-Oxodecanoyl-CoA + NADH + H+ (R04743, EC 1.1.1.211, 1.1.1.35). Catalysed by 3-hydroxyacyl-CoA dehydrogenase: Hadh; enoyl-CoA hydratase / 3-hydroxyacyl-CoA dehydrogenase / 3,2-trans-enoyl-CoA isomerase: Ehhadh; enoyl-CoA hydratase / long-chain 3-hydroxyacyl-CoA dehydrogenase: Hadha.
16) 3-Oxodecanoyl-CoA <=> Octanoyl-CoA + Acetyl-CoA. Octanoyl-CoA + Acetyl-CoA <=> CoA + 3-Oxodecanoyl-CoA (R03778, EC 2.3.1.16). Catalysed by acetyl-CoA acyltransferase 2: Acaa2; acetyl-CoA acyltransferase: Hadhb; acetyl-CoA acyltransferase 1: 119809014, 119809112.
17) Octanoyl-CoA <=> trans-Oct-2-enoyl-CoA. Octanoyl-CoA + FAD <=> trans-Oct-2-enoyl-CoA + FADH2 (R03777, EC 1.3.3.6, 1.3.8.7, 1.3.8.8). Catalysed by acyl-CoA oxidase: Acox3, Acox1; acyl-CoA dehydrogenase: Acadm; long-chain-acyl-CoA dehydrogenase: Acadl.
18) trans-Oct-2-enoyl-CoA <=> (S)-3-Hydroxyoctanoyl-CoA. (S)-3-Hydroxyoctanoyl-CoA <=> trans-Oct-2-enoyl-CoA + H2O (R04746, EC 4.2.1.17). Catalysed by enoyl-CoA hydratase: Echs1; enoyl-CoA hydratase / 3-hydroxyacyl-CoA dehydrogenase / 3,2-trans-enoyl-CoA isomerase: Ehhadh; enoyl-CoA hydratase / long-chain 3-hydroxyacyl-CoA dehydrogenase: Hadha.
19) (S)-3-Hydroxyoctanoyl-CoA <=> 3-Oxooctanoyl-CoA. (S)-3-Hydroxyoctanoyl-CoA + NAD+ <=> 3-Oxooctanoyl-CoA + NADH + H+ (R04745, EC 1.1.1.211, 1.1.1.35). Catalysed by 3-hydroxyacyl-CoA dehydrogenase: Hadh; enoyl-CoA hydratase / 3-hydroxyacyl-CoA dehydrogenase / 3,2-trans-enoyl-CoA isomerase: Ehhadh; enoyl-CoA hydratase / long-chain 3-hydroxyacyl-CoA dehydrogenase: Hadha.
20) 3-Oxooctanoyl-CoA <=> Hexanoyl-CoA + Acetyl-CoA. Hexanoyl-CoA + Acetyl-CoA <=> CoA + 3-Oxooctanoyl-CoA (R04747, EC 2.3.1.16). Catalysed by acetyl-CoA acyltransferase 2: Acaa2; acetyl-CoA acyltransferase: Hadhb; acetyl-CoA acyltransferase 1: 119809014, 119809112.
21) Hexanoyl-CoA <=> trans-Hex-2-enoyl-CoA. Hexanoyl-CoA + FAD <=> trans-Hex-2-enoyl-CoA + FADH2 (R04751, EC 1.3.3.6, 1.3.8.1, 1.3.8.5, 1.3.8.7, 1.3.8.8). Catalysed by acyl-CoA oxidase: Acox3, Acox1; butyryl-CoA dehydrogenase: Acads (119824528); acyl-CoA dehydrogenase: Acadm; long-chain-acyl-CoA dehydrogenase: Acadl; short-chain 2-methylacyl-CoA dehydrogenase: Acadsb (119805956).
22) trans-Hex-2-enoyl-CoA <=> (S)-Hydroxyhexanoyl-CoA. (S)-Hydroxyhexanoyl-CoA <=> trans-Hex-2-enoyl-CoA + H2O (R04749, EC 4.2.1.17). Catalysed by enoyl-CoA hydratase: Echs1; enoyl-CoA hydratase / 3-hydroxyacyl-CoA dehydrogenase / 3,2-trans-enoyl-CoA isomerase: Ehhadh; enoyl-CoA hydratase / long-chain 3-hydroxyacyl-CoA dehydrogenase: Hadha.
23) (S)-Hydroxyhexanoyl-CoA <=> 3-Oxohexanoyl-CoA. (S)-Hydroxyhexanoyl-CoA + NAD+ <=> 3-Oxohexanoyl-CoA + NADH + H+ (R04748, EC 1.1.1.211, 1.1.1.35). Catalysed by 3-hydroxyacyl-CoA dehydrogenase: Hadh; enoyl-CoA hydratase / 3-hydroxyacyl-CoA dehydrogenase / 3,2-trans-enoyl-CoA isomerase: Ehhadh; enoyl-CoA hydratase / long-chain 3-hydroxyacyl-CoA dehydrogenase: Hadha.
24) 3-Oxohexanoyl-CoA <=> Butanoyl-CoA + Acetyl-CoA. Acetyl-CoA + Butanoyl-CoA <=> CoA + 3-Oxohexanoyl-CoA (R01177, EC 2.3.1.16, 2.3.1.9). Catalysed by acetyl-CoA C-acetyltransferase: Acat1 (119809038), 119820386, 121677276; acetyl-CoA acyltransferase 2: Acaa2; acetyl-CoA acyltransferase: Hadhb; acetyl-CoA acyltransferase 1: 119809014, 119809112.
25) Butanoyl-CoA <=> Crotonoyl-CoA. Butanoyl-CoA + FAD <=> FADH2 + Crotonoyl-CoA (R01175, EC 1.3.3.6, 1.3.8.1, 1.3.8.7). Catalysed by acyl-CoA oxidase: Acox3, Acox1; butyryl-CoA dehydrogenase: Acads; acyl-CoA dehydrogenase: Acadm; short-chain 2-methylacyl-CoA dehydrogenase: Acadsb.
26) Crotonoyl-CoA <=> (S)-3-Hydroxybutanoyl-CoA. (S)-3-Hydroxybutanoyl-CoA <=> Crotonoyl-CoA + H2O (R03026, EC 4.2.1.17). Catalysed by enoyl-CoA hydratase: Echs1; enoyl-CoA hydratase / 3-hydroxyacyl-CoA dehydrogenase / 3,2-trans-enoyl-CoA isomerase: Ehhadh; enoyl-CoA hydratase / long-chain 3-hydroxyacyl-CoA dehydrogenase: Hadha.
27) (S)-3-Hydroxybutanoyl-CoA <=> Acetoacetyl-CoA. (S)-3-Hydroxybutanoyl-CoA + NAD+ <=> Acetoacetyl-CoA + NADH + H+ (R01975, EC 1.1.1.35). Catalysed by 3-hydroxyacyl-CoA dehydrogenase: Hadh; enoyl-CoA hydratase / 3-hydroxyacyl-CoA dehydrogenase / 3,2-trans-enoyl-CoA isomerase: Ehhadh.
28) Acetoacetyl-CoA <=> Acetyl-CoA. 2 Acetyl-CoA <=> CoA + Acetoacetyl-CoA (R00238, EC 2.3.1.16, 2.3.1.9). Catalysed by acetyl-CoA C-acetyltransferase: Acat1, 119820386, 121677276; acetyl-CoA acyltransferase 2: Acaa2; acetyl-CoA acyltransferase: Hadhb; acetyl-CoA acyltransferase 1: 119809014, 119809112.

Fatty acid elongation in mitochondria (module M00085, complete in this genome):
1) Acyl-CoA + Acetyl-CoA => 3-Oxoacyl-CoA. Acyl-CoA + Acetyl-CoA <=> CoA + 3-Oxoacyl-CoA (R00391, EC 2.3.1.16). Catalysed by acetyl-CoA acyltransferase 2: Acaa2; acetyl-CoA acyltransferase: Hadhb.
2) 3-Oxoacyl-CoA => (3S)-3-Hydroxyacyl-CoA. (3S)-3-Hydroxyacyl-CoA + NAD+ <=> 3-Oxoacyl-CoA + NADH + H+ (R01778, EC 1.1.1.211, 1.1.1.35). Catalysed by 3-hydroxyacyl-CoA dehydrogenase: Hadh; enoyl-CoA hydratase / long-chain 3-hydroxyacyl-CoA dehydrogenase: Hadha.
3) (3S)-3-Hydroxyacyl-CoA => trans-2,3-Dehydroacyl-CoA. (3S)-3-Hydroxyacyl-CoA <=> trans-2,3-Dehydroacyl-CoA + H2O (R02685, EC 4.2.1.17). Catalysed by enoyl-CoA hydratase: Echs1; enoyl-CoA hydratase / long-chain 3-hydroxyacyl-CoA dehydrogenase: Hadha.
4) trans-2,3-Dehydroacyl-CoA => Acyl-CoA. Acyl-CoA + NADP+ <=> trans-2,3-Dehydroacyl-CoA + NADPH + H+ (R07162, EC 1.3.1.38). Catalysed by mitochondrial enoyl-[acyl-carrier protein] reductase / trans-2-enoyl-CoA reductase: Mecr.
5) From the substrate of step 1: Butanoyl-CoA + Acetyl-CoA <=> 3-Oxohexanoyl-CoA. Reaction R01177 (Acat1, 119820386, 121677276, Acaa2, Hadhb, 119809014, 119809112), as in step 24 of module M00087.
6) 3-Oxohexanoyl-CoA <=> (S)-Hydroxyhexanoyl-CoA. Reaction R04748 (Hadh, Ehhadh, Hadha), as in step 23 of module M00087.
7) (S)-Hydroxyhexanoyl-CoA <=> trans-Hex-2-enoyl-CoA. Reaction R04749 (Echs1, Ehhadh, Hadha), as in step 22 of module M00087.
8) trans-Hex-2-enoyl-CoA <=> Hexanoyl-CoA. trans-Hex-2-enoyl-CoA + NADPH + H+ <=> Hexanoyl-CoA + NADP+ (R06985, EC 1.3.1.38). Catalysed by mitochondrial enoyl-[acyl-carrier protein] reductase / trans-2-enoyl-CoA reductase: Mecr.
9) Hexanoyl-CoA + Acetyl-CoA <=> 3-Oxooctanoyl-CoA. Reaction R04747 (Acaa2, Hadhb, 119809014, 119809112), as in step 20 of module M00087.
10) 3-Oxooctanoyl-CoA <=> (S)-3-Hydroxyoctanoyl-CoA. Reaction R04745 (Hadh, Ehhadh, Hadha), as in step 19 of module M00087.
11) (S)-3-Hydroxyoctanoyl-CoA <=> trans-Oct-2-enoyl-CoA. Reaction R04746 (Echs1, Ehhadh, Hadha), as in step 18 of module M00087.
12) trans-Oct-2-enoyl-CoA <=> Octanoyl-CoA. Octanoyl-CoA + NADP+ <=> trans-Oct-2-enoyl-CoA + NADPH + H+ (R03776, EC 1.3.1.38). Catalysed by mitochondrial enoyl-[acyl-carrier protein] reductase / trans-2-enoyl-CoA reductase: Mecr.
13) Octanoyl-CoA + Acetyl-CoA <=> 3-Oxodecanoyl-CoA. Reaction R03778 (Acaa2, Hadhb, 119809014, 119809112), as in step 16 of module M00087.
14) 3-Oxodecanoyl-CoA <=> (S)-Hydroxydecanoyl-CoA. Reaction R04743 (Hadh, Ehhadh, Hadha), as in step 15 of module M00087.
15) (S)-Hydroxydecanoyl-CoA <=> trans-Dec-2-enoyl-CoA. Reaction R04744 (Echs1, Ehhadh, Hadha), as in step 14 of module M00087.
16) trans-Dec-2-enoyl-CoA <=> Decanoyl-CoA. Decanoyl-CoA + NADP+ <=> trans-Dec-2-enoyl-CoA + NADPH + H+ (R04753, EC 1.3.1.38). Catalysed by mitochondrial enoyl-[acyl-carrier protein] reductase / trans-2-enoyl-CoA reductase: Mecr.
17) Decanoyl-CoA + Acetyl-CoA <=> 3-Oxododecanoyl-CoA. Reaction R04742 (Acaa2, Hadhb, 119809014, 119809112), as in step 12 of module M00087.
18) 3-Oxododecanoyl-CoA <=> (S)-3-Hydroxydodecanoyl-CoA. Reaction R04741 (Hadh, Ehhadh, Hadha), as in step 11 of module M00087.
19) (S)-3-Hydroxydodecanoyl-CoA <=> 2-trans-Dodecenoyl-CoA. Reaction R04170 (Echs1, Ehhadh, Hadha), as in step 10 of module M00087.
20) 2-trans-Dodecenoyl-CoA <=> Lauroyl-CoA. Lauroyl-CoA + NADP+ <=> 2-trans-Dodecenoyl-CoA + NADPH + H+ (R03856, EC 1.3.1.38). Catalysed by mitochondrial enoyl-[acyl-carrier protein] reductase / trans-2-enoyl-CoA reductase: Mecr.
21) Lauroyl-CoA + Acetyl-CoA <=> 3-Oxotetradecanoyl-CoA. Reaction R03858 (Acaa2, Hadhb, 119809014, 119809112), as in step 8 of module M00087.
22) 3-Oxotetradecanoyl-CoA <=> (S)-3-Hydroxytetradecanoyl-CoA. Reaction R04739 (Hadh, Ehhadh, Hadha), as in step 7 of module M00087.
23) (S)-3-Hydroxytetradecanoyl-CoA <=> trans-Tetradec-2-enoyl-CoA. Reaction R04740 (Echs1, Ehhadh, Hadha), as in step 6 of module M00087.
24) trans-Tetradec-2-enoyl-CoA <=> Tetradecanoyl-CoA. Tetradecanoyl-CoA + NADP+ <=> trans-Tetradec-2-enoyl-CoA + NADPH + H+ (R03989, EC 1.3.1.38). Catalysed by mitochondrial enoyl-[acyl-carrier protein] reductase / trans-2-enoyl-CoA reductase: Mecr.
25) Tetradecanoyl-CoA + Acetyl-CoA <=> 3-Oxopalmitoyl-CoA. Reaction R03991 (Acaa2, Hadhb, 119809014, 119809112), as in step 4 of module M00087.
26) 3-Oxopalmitoyl-CoA <=> (S)-3-Hydroxyhexadecanoyl-CoA. Reaction R04737 (Hadh, Ehhadh, Hadha), as in step 3 of module M00087.
27) (S)-3-Hydroxyhexadecanoyl-CoA <=> trans-Hexadec-2-enoyl-CoA. Reaction R04738 (Echs1, Ehhadh, Hadha), as in step 2 of module M00087.
28) trans-Hexadec-2-enoyl-CoA <=> Palmitoyl-CoA. Palmitoyl-CoA + NADP+ <=> trans-Hexadec-2-enoyl-CoA + NADPH + H+ (R01278, EC 1.3.1.38). Catalysed by mitochondrial enoyl-[acyl-carrier protein] reductase / trans-2-enoyl-CoA reductase: Mecr.

Cholesterol biosynthesis, FPP => cholesterol (module M00101, complete in this genome):
1) trans,trans-Farnesyl diphosphate <=> Presqualene diphosphate. 2 trans,trans-Farnesyl diphosphate <=> Diphosphate + Presqualene diphosphate (R00702, EC 2.5.1.21). Catalysed by farnesyl-diphosphate farnesyltransferase: Fdft1 (119799759).
2) Presqualene diphosphate <=> Squalene. Presqualene diphosphate + NADPH + H+ <=> Diphosphate + Squalene + NADP+ (R02872, EC 2.5.1.21). Catalysed by farnesyl-diphosphate farnesyltransferase: Fdft1.
3) Squalene <=> (S)-2,3-Epoxysqualene. Squalene + Oxygen + [Reduced NADPH---hemoprotein reductase] <=> (S)-2,3-Epoxysqualene + [Oxidized NADPH---hemoprotein reductase] + H2O (R02874, EC 1.14.14.17). Catalysed by squalene monooxygenase: Sqle (119822620).
4) (S)-2,3-Epoxysqualene <=> Lanosterol (R03199, EC 5.4.99.7). Catalysed by lanosterol synthase: Lss (119822439).
5) Lanosterol <=> 4,4-Dimethyl-5alpha-cholesta-8,14,24-trien-3beta-ol. Lanosterol + 3 [Reduced NADPH---hemoprotein reductase] + 3 Oxygen <=> 4,4-Dimethyl-5alpha-cholesta-8,14,24-trien-3beta-ol + Formate + 3 [Oxidized NADPH---hemoprotein reductase] + 4 H2O (R05640, EC 1.14.14.154). Catalysed by sterol 14alpha-demethylase: 119806414.
6) 4,4-Dimethyl-5alpha-cholesta-8,14,24-trien-3beta-ol <=> 14-Demethyllanosterol. 14-Demethyllanosterol + NADP+ <=> 4,4-Dimethyl-5alpha-cholesta-8,14,24-trien-3beta-ol + NADPH + H+ (R05639, EC 1.3.1.70). Catalysed by Delta14-sterol reductase: Tm7sf2 (119817642); Delta14-sterol reductase (lamin-B receptor): Lbr (119827749).
7) 14-Demethyllanosterol <=> 4alpha-Methylzymosterol-4-carboxylate. 14-Demethyllanosterol + 6 Ferrocytochrome b5 + 3 Oxygen + 6 H+ <=> 4alpha-Methylzymosterol-4-carboxylate + 6 Ferricytochrome b5 + 4 H2O (R07509, EC 1.14.18.9). Catalysed by methylsterol monooxygenase: Msmo1 (119811879).
8) 4alpha-Methylzymosterol-4-carboxylate <=> 3-Keto-4-methylzymosterol. 4alpha-Methylzymosterol-4-carboxylate + NADP+ <=> 3-Keto-4-methylzymosterol + NADPH + H+ + CO2 (R07494, EC 1.1.1.170). Catalysed by sterol-4alpha-carboxylate 3-dehydrogenase (decarboxylating): Nsdhl (119804719).
9) 3-Keto-4-methylzymosterol <=> 4alpha-Methylzymosterol. 3-Keto-4-methylzymosterol + NADPH + H+ <=> 4alpha-Methylzymosterol + NADP+ (R07495, EC 1.1.1.270). Catalysed by 17beta-estradiol 17-dehydrogenase / 3beta-hydroxysteroid 3-dehydrogenase: Hsd17b7 (119827319).
10) 4alpha-Methylzymosterol <=> 4alpha-Carboxy-5alpha-cholesta-8,24-dien-3beta-ol. 4alpha-Methylzymosterol + 6 Ferrocytochrome b5 + 3 Oxygen + 6 H+ <=> 4alpha-Carboxy-5alpha-cholesta-8,24-dien-3beta-ol + 6 Ferricytochrome b5 + 4 H2O (R12403, EC 1.14.18.9). Catalysed by methylsterol monooxygenase: Msmo1.
11) 4alpha-Carboxy-5alpha-cholesta-8,24-dien-3beta-ol <=> Zymosterone. 4alpha-Carboxy-5alpha-cholesta-8,24-dien-3beta-ol + NADP+ <=> Zymosterone + NADPH + H+ + CO2 (R12404, EC 1.1.1.170). Catalysed by sterol-4alpha-carboxylate 3-dehydrogenase (decarboxylating): Nsdhl.
12) Zymosterone <=> Zymosterol. Zymosterone + NADPH + H+ <=> Zymosterol + NADP+ (R12405, EC 1.1.1.270). Catalysed by 17beta-estradiol 17-dehydrogenase / 3beta-hydroxysteroid 3-dehydrogenase: Hsd17b7.
13) Zymosterol <=> 5alpha-Cholest-8-en-3beta-ol. Zymosterol + NADPH + H+ <=> 5alpha-Cholest-8-en-3beta-ol + NADP+ (R07498, EC 1.3.1.72). Catalysed by Delta24-sterol reductase: Dhcr24 (119816102).
14) 5alpha-Cholest-8-en-3beta-ol <=> Lathosterol. Lathosterol <=> 5alpha-Cholest-8-en-3beta-ol (R03353, EC 5.3.3.5). Catalysed by cholestenol Delta-isomerase: Ebp (119805272).
15) Lathosterol <=> 7-Dehydrocholesterol. Lathosterol + 2 Ferrocytochrome b5 + Oxygen + 2 H+ <=> 7-Dehydrocholesterol + 2 Ferricytochrome b5 + 2 H2O (R07215, EC 1.14.19.20). Catalysed by Delta7-sterol 5-desaturase: Sc5d (119809515).
16) 7-Dehydrocholesterol <=> Cholesterol. Cholesterol + NAD+ <=> 7-Dehydrocholesterol + NADH + H+ (R01451, EC 1.3.1.21). Catalysed by 7-dehydrocholesterol reductase: Dhcr7 (119803527). Alternatively: Cholesterol + NADP+ <=> 7-Dehydrocholesterol + NADPH + H+ (R01456, EC 1.3.1.21). Catalysed by 7-dehydrocholesterol reductase: Dhcr7.
